Cholesterol metabolism in Salmonella enterica subsp enterica serovar Schwarzengrund str CVM19633
Subsystem of AGORA2 Salmonella enterica subsp enterica serovar Schwarzengrund str CVM19633, a genome-scale metabolic model of Salmonella enterica subsp enterica serovar Schwarzengrund str CVM19633, version 2.01. It holds 5 reactions and 6 genes.

1. Dimethylallyltranstransferase (DMATT), EC 2.5.1.1
   Dimethylallyl diphosphate + Isopentenyl diphosphate => Geranyl diphosphate + Diphosphate  (cytosol)
   Genes: unknown gene and (SESB_RS15010 or WP_001047354.1) and (WP_000348074.1 or SESB_RS12930) and unknown gene

2. Geranyltranstransferase (GRTT), EC 2.5.1.10
   Geranyl diphosphate + Isopentenyl diphosphate => Farnesyl diphosphate + Diphosphate  (cytosol)
   Genes: (unknown gene and (WP_001047354.1 or SESB_RS15010) and (WP_000348074.1 or SESB_RS12930) and unknown gene) or (SESB_RS12930 or WP_000348074.1)

3. Farnesyltranstransferase (FRTT), EC 2.5.1.29
   Farnesyl diphosphate + Isopentenyl diphosphate => 2-trans,6-trans,10-trans-geranylgeranyl diphosphate(3-) + Diphosphate  (cytosol)
   Genes: SESB_RS15010 or WP_001047354.1

4. Farnesyltranstransferase (Trans, Trans, Cis-Geranylgeranyl Diphosphate-Generating) (FT), EC 2.5.1.-
   Farnesyl diphosphate + Isopentenyl diphosphate => Diphosphate + trans,trans,cis-Geranylgeranyl diphosphate  (cytosol)
   Genes: SESB_RS01995

5. Squalene epoxidase (nad[c]) (SQLE)
   H+ + NADH + O2 + squalene => (S)-2,3-epoxysqualene + H2O + NAD+  (cytosol)
   Genes: WP_000122628.1

Genes: SESB_RS15010, WP_001047354.1, WP_000348074.1, SESB_RS12930, SESB_RS01995, WP_000122628.1